glycerolipid metabolism in an organism or community that the file does not name
Subsystem of Model Exported from COBRA Toolbox (emilpaulitz/PCM), a genome-scale metabolic model of an organism or community that the file does not name. It holds 6 reactions and 3 genes.

1. acyl-CoA:1-acyl-sn-glycerol-3-phosphate 2-O-acyltransferase (R02241)
   Phosphatidate + CoA -> Acyl-CoA + 1-Acyl-sn-glycerol 3-phosphate  (chloroplast)
   Genes: ATBay_0_4G37580
   Note: Imported from aragem model, gpr from Uniprot

2. acyl-CoA:sn-glycerol-3-phosphate 1-O-acyltransferase (R00851)
   Acyl-CoA + sn-Glycerol 3-phosphate -> 2 H+, proton + 1-Acyl-sn-glycerol 3-phosphate + CoA  (chloroplast)
   Genes: ATBay_0_1G38940

3. ATP:glycerol 3-phosphotransferase (reversible) (R00847_REV)
   Adenosine 5-diphosphate + H+, proton + sn-Glycerol 3-phosphate -> Adenosine 5-triphosphate + Glycerol  (chloroplast)
   Note: Evidence and GPR from Uniprot or BRENDA

4. ATP:glycerol 3-phosphotransferase (R00847)
   Adenosine 5-triphosphate + Glycerol -> Adenosine 5-diphosphate + H+, proton + sn-Glycerol 3-phosphate  (chloroplast)
   Note: Evidence and GPR from Uniprot or BRENDA

5. acyl-CoA:sn-glycerol-3-phosphate 1-O-acyltransferase (reversible) (R00851_REV)
   2 H+, proton + 1-Acyl-sn-glycerol 3-phosphate + CoA -> Acyl-CoA + sn-Glycerol 3-phosphate  (chloroplast)
   Genes: ATBay_0_1G38940

6. UDP-sulfoquinovose synthase (SQD1), EC 3.13.1.1
   UDP-Glucose + H+, proton + Sulfite -> H2O, water + UDP-6-sulfoquinovose  (chloroplast)
   Genes: ATBay_0_4G40040

Genes: ATBay_0_1G38940, ATBay_0_4G37580, ATBay_0_4G40040